pair8_60-340REF (csiro/PLUM): Aromatic Compound degradation
Organism: Pseudomonas aeruginosa PAO1
3 reactions.
The model file names no subsystems; reactions are grouped by the subsystem or pathway that their identifiers have in BiGG, VMH, KEGG or MetaCyc, so a group may be only a fragment of its pathway.

reaction | equation | compartment | EC | gene rule | PMID
Oxopimelylcoa:glutarylcoa acyltransferase | 3-Oxopimeloyl-CoA + CoA → Glutaryl-CoA mitochondria + Acetyl-CoA + 5 H+ | cytosol | 2.3.1, 2.3.1.16 | - | -
4-hydroxybenzaldehyde dehydrogenase | 4-Hydroxybenzaldehyde + H2O + NAD+ → 4-Hydroxybenzoate + 2 H+ + NADH | cytosol | 1.2.1.28, 1.2.1.64 | - | -
Cyclohexa-1,5-dienecarbonyl-CoA hydro-lyase | Cyclohexa-1,5-dienecarbonyl-CoA + H2O → 6-Hydroxycyclohex-1-ene-1-carboxyl-CoA | cytosol | 4.2.1.100 | - | -